Lactobacillus helveticus R0052 (Tjmoutinho/Lactobacillus): genome-scale metabolic model of Lactobacillus helveticus R0052
File 880633.7.xml in the GitHub repository Tjmoutinho/Lactobacillus.

The model has 974 reactions, 1046 metabolites and 518 genes. Metabolites by compartment: cytosol 954, extracellular 92.
The model file names no subsystems; reactions are grouped by the subsystem or pathway that their identifiers have in BiGG, VMH, KEGG or MetaCyc, so a group may be only a fragment of its pathway.

Subsystems (reactions, genes):
- Reactions with no subsystem: 272, 217
- Transport: 94, 73
- Exchange and demand reactions: 93, 0
- Purine metabolism: 52, 45
- Pyrimidine metabolism: 43, 44
- Porphyrin and chlorophyll metabolism: 24, 1
- Glycine, serine and threonine metabolism: 20, 24
- Fatty acid biosynthesis: 18, 5
- Glycolysis / Gluconeogenesis: 17, 25
- Pentose phosphate pathway: 15, 16
- Amino sugar and nucleotide sugar metabolism: 12, 10
- One carbon pool by folate: 11, 9
- Starch and sucrose metabolism: 10, 12
- Pantothenate and CoA biosynthesis: 10, 5
- Nicotinate and nicotinamide metabolism: 10, 12
- Cysteine and methionine metabolism: 9, 11
- Glycerophospholipid metabolism: 9, 10
- Pyruvate metabolism: 9, 13
- Terpenoid backbone biosynthesis: 9, 11
- Alanine, aspartate and glutamate metabolism: 8, 7
- Galactose metabolism: 8, 13
- Arginine and proline metabolism: 8, 6
- Peptidoglycan biosynthesis: 7, 4
- Lysine biosynthesis: 7, 4
- Fructose and mannose metabolism: 7, 11
- Naphthalene degradation: 7, 3
- Ubiquinone and other terpenoid-quinone biosynthesis: 7, 1
- Propanoate metabolism: 6, 12
- Vitamin B6 metabolism: 6, 6
- Fatty acid elongation: 6, 1
- Anthocyanin biosynthesis: 6, 1
- Glyoxylate and dicarboxylate metabolism: 6, 6
- Histidine metabolism: 6, 9
- Thiamine metabolism: 6, 5
- Streptomycin biosynthesis: 5, 8
- Tryptophan metabolism: 5, 5
- Phenylalanine, tyrosine and tryptophan biosynthesis: 5, 5
- Pentose and glucuronate interconversions: 5, 8
- Primary bile acid biosynthesis: 4, 1
- Atrazine degradation: 4, 3
- Retinol metabolism: 4, 4
- Valine, leucine and isoleucine degradation: 4, 2
- Tyrosine metabolism: 4, 7
- Sphingolipid metabolism: 3, 3
- Geraniol degradation: 3, 1
- Butanoate metabolism: 3, 2
- Chloroalkane and chloroalkene degradation: 3, 3
- Drug metabolism - cytochrome P450: 3, 2
- Glutathione metabolism: 3, 3
- D-Glutamine and D-glutamate metabolism: 3, 3
- Limonene and pinene degradation: 2, 1
- Methane metabolism: 2, 5
- Ascorbate and aldarate metabolism: 2, 2
- Taurine and hypotaurine metabolism: 2, 7
- Phenylalanine metabolism: 2, 5
- Fatty Acid Degradation: 2, 3
- Steroid biosynthesis: 2, 1
- Riboflavin metabolism: 2, 1
- Carbon fixation in photosynthetic organisms: 2, 2
- Ether lipid metabolism: 2, 1
- Polycyclic aromatic hydrocarbon degradation: 2, 1
- D-Alanine metabolism: 2, 3
- Carotenoid biosynthesis: 2, 2
- Glycerolipid metabolism: 2, 3
- Glycosphingolipid biosynthesis - ganglio series: 2, 3
- Benzoate degradation: 2, 3
- Drug metabolism - other enzymes: 2, 2
- Folate biosynthesis: 2, 1
- S-adenosyl-L-methionine cycle I: 1, 1
- (aminomethyl)phosphonate degradation: 1, 1
- beta-Alanine metabolism: 1, 1
- Phosphonate and phosphinate metabolism: 1, 1
- pyruvate fermentation to opines: 1, 2
- L-proline biosynthesis II (from arginine): 1, 3
- poly(ribitol phosphate) wall teichoic acid biosynthesis I (B. subtilis): 1, 1
- fructan biosynthesis: 1, 2
- glycerol degradation I: 1, 1
- citrate lyase activation: 1, 1
- Clavulanic acid biosynthesis: 1, 1
- Synthesis and degradation of ketone bodies: 1, 1
- succinoglycan biosynthesis: 1, 1
- Lysine degradation: 1, 0
- Flavone and flavonol biosynthesis: 1, 1
- rubber biosynthesis: 1, 1
- Nitrogen metabolism: 1, 1
- sophoraflavanone G biosynthesis: 1, 3
- glycerol degradation V: 1, 2
- heterolactic fermentation: 1, 1
- ATP biosynthesis: 1, 5
- Citrate cycle (TCA cycle): 1, 1
- Lipopolysaccharide biosynthesis: 1, 1
- superpathway of methylglyoxal degradation: 1, 1
- dibenzothiophene desulfurization: 1, 1
- lactose degradation II: 1, 2
- Cyanoamino acid metabolism: 1, 1
- Metabolism of xenobiotics by cytochrome P450: 1, 2
- vicianin bioactivation: 1, 1
- L-lysine biosynthesis V: 1, 1
- C5-Branched dibasic acid metabolism: 1, 2
- sedoheptulose bisphosphate bypass: 1, 4
- pentose phosphate pathway (oxidative branch) I: 1, 1
- 2'-deoxymugineic acid phytosiderophore biosynthesis: 1, 2
- superpathway of pentose and pentitol degradation: 1, 4
- L-isoleucine degradation I: 1, 0
- enterobacterial common antigen biosynthesis: 1, 0
- L-leucine degradation I: 1, 0
- superpathway of chorismate metabolism: 1, 0

Biomass reaction GramPositiveBiomass auto biomass: 41.2914 ATP + 0.00793966 NAD + 0.00793966 NADP + 0.00793966 CoA + 0.00793966 FAD + 0.00793966 Pyridoxal phosphate + 0.00793966 S-Adenosyl-L-methionine + 0.261005 L-Glutamate + 0.00793966 Heme + 0.00793966 Mn2+ + 0.409331 Glycine + 0.00793966 Zn2+ + 0.267561 L-Alanine + 0.0424026 GTP + 0.323695 L-Lysine + 0.148326 L-Aspartate + 0.00793966 GSH + 0.00793966 Sulfate + 0.193398 L-Arginine + 0.0261242 CTP + 0.261005 L-Glutamine + 0.216753 L-Serine + 0.00793966 TPP + 0.00793966 Cu2+ + 0.113498 L-Methionine + 0.0282247 UTP + 0.00793966 Ca2+ + 0.0544956 L-Tryptophan + 0.176189 L-Phenylalanine + 41.257 H+ + 0.11104 L-Tyrosine + 0.056954 L-Cysteine + 0.00793966 Tetrahydrofolate + 0.00793966 Cl- + 0.34746 L-Leucine + 0.016989 dATP + 0.00793966 Putrescine + 0.0819482 L-Histidine + 0.161028 L-Proline + 0.148326 L-Asparagine + 0.00793966 Co2+ + 0.307716 L-Valine + 0.186842 L-Threonine + 0.00793966 Calomide + 0.00793966 10-Formyltetrahydrofolate + 0.00793966 K+ + 0.00793966 Riboflavin + 0.00988807 dGTP + 0.00793966 Mg + 0.00793966 Spermidine + 0.270429 L-Isoleucine + 0.00793966 5-Methyltetrahydrofolate + 0.00988807 dCTP + 0.016989 TTP + 0.00793966 Siroheme + 0.00180606 Bactoprenyl diphosphate + 0.00793966 Fe2+ + 0.00793966 fe3 + 0.00180606 tcam + 0.00793966 ACP + 0.00793966 2-Demethylmenaquinone 8 + 0.00793966 Menaquinone 8 + 0.00858713 phosphatidylethanolamine dioctadecanoyl + 0.00858713 Phosphatidylglycerol dioctadecanoyl + 0.00793966 Ubiquinone-8 + 0.00180606 Peptidoglycan polymer (n subunits) + 0.00180606 glycerol teichoic acid (n=45), linked, unsubstituted + 0.00180606 glycerol teichoic acid (n=45), linked, D-ala substituted + 0.00180606 glycerol teichoic acid (n=45), linked, glucose substituted + 0.00858713 Diisoheptadecanoylphosphatidylethanolamine + 0.00858713 Dianteisoheptadecanoylphosphatidylethanolamine + 0.00858713 Diisoheptadecanoylphosphatidylglycerol + 0.00858713 Dianteisoheptadecanoylphosphatidylglycerol + 0.00180606 Stearoyllipoteichoic acid (n=24), linked, unsubstituted + 0.00180606 Isoheptadecanoyllipoteichoic acid (n=24), linked, unsubstituted + 0.00180606 Anteisoheptadecanoyllipoteichoic acid (n=24), linked, unsubstituted + 0.00180606 Stearoyllipoteichoic acid (n=24), linked, glucose substituted + 0.00180606 Isoheptadecanoyllipoteichoic acid (n=24), linked, glucose substituted + 0.00180606 Anteisoheptadecanoyllipoteichoic acid (n=24), linked, glucose substituted + 0.00180606 Stearoyllipoteichoic acid (n=24), linked, N-acetyl-D-glucosamine + 0.00180606 Isoheptadecanoyllipoteichoic acid (n=24), linked, N-acetyl-D-glucosamine + 0.00180606 Anteisoheptadecanoyllipoteichoic acid (n=24), linked, N-acetyl-D-glucosamine + 0.00180606 Stearoyllipoteichoic acid (n=24), linked, D-alanine substituted + 0.00180606 Isoheptadecanoyllipoteichoic acid (n=24), linked, D-alanine substituted + 0.00180606 Anteisoheptadecanoyllipoteichoic acid (n=24), linked, D-alanine substituted + 0.00858713 Stearoylcardiolipin (B. subtilis) + 0.00858713 Isoheptadecanoylcardiolipin (B. subtilis) + 0.00858713 Anteisoheptadecanoylcardiolipin (B. subtilis) + Protein biosynthesis + DNA replication + RNA transcription => 45.354 H2O + 41.257 ADP + 41.2491 Phosphate + 0.1849 PPi + 0.00793966 Dimethylbenzimidazole + 0.00793966 Cobinamide + Biomass + 0.00793966 apo-ACP + 0.00722423 Peptidoglycan polymer (n-1 subunits)